Carnobacterium_maltaromaticum_A41_bc85_testmultiplegenomes (TheMEMOLab/SalmonMicrobialGenomeAtlas_SMGA): Methionine and cysteine metabolism
Organism: Carnobacterium maltaromaticum
23 reactions and 33 genes.

1. O-Acetyl-L-homoserine acetate-lyase
   O-Acetyl-L-homoserine + Reduced thioredoxin + thiosulfate(2-) ⇌ Acetate + H+ + L-homocysteine + Sulfite + Oxidized thioredoxin  (cytosol)
   Genes: Carnobacterium_maltaromaticum_A41_bc85__testmultiplegenomes.RAST.CDS.619

2. cysteine synthase (Thiosulfate)
   O-Acetyl-L-serine + Reduced thioredoxin + thiosulfate(2-) ⇌ Acetate + L-cysteine + H+ + Sulfite + Oxidized thioredoxin  (cytosol)
   Genes: Carnobacterium_maltaromaticum_A41_bc85__testmultiplegenomes.RAST.CDS.588 or Carnobacterium_maltaromaticum_A41_bc85__testmultiplegenomes.RAST.CDS.590 or Carnobacterium_maltaromaticum_A41_bc85__testmultiplegenomes.RAST.CDS.589

3. Cysteine Desulfhydrase, EC 4.4.1.1, 4.4.1.28, 4.4.1.8
   L-cysteine + H2O → Hydrogen sulfide + Ammonium + Pyruvate  (cytosol)
   Genes: Carnobacterium_maltaromaticum_A41_bc85__testmultiplegenomes.RAST.CDS.86 or Carnobacterium_maltaromaticum_A41_bc85__testmultiplegenomes.RAST.CDS.1280 or Carnobacterium_maltaromaticum_A41_bc85__testmultiplegenomes.RAST.CDS.1279 or Carnobacterium_maltaromaticum_A41_bc85__testmultiplegenomes.RAST.CDS.85

4. O-acetylhomoserine (thiol)-lyase, EC 2.5.1.49
   O-Acetyl-L-homoserine + Hydrogen sulfide → Acetate + H+ + L-homocysteine  (cytosol)
   Genes: Carnobacterium_maltaromaticum_A41_bc85__testmultiplegenomes.RAST.CDS.619

5. Cystathionine Beta-Synthase, EC 4.2.1.22
   L-homocysteine + L-serine → L-cystathionine + H2O  (cytosol)
   Genes: Carnobacterium_maltaromaticum_A41_bc85__testmultiplegenomes.RAST.CDS.87

6. Cystathionine G-Lyase, EC 4.4.1.1
   L-cystathionine + H2O → 2-Oxobutanoate + L-cysteine + Ammonium  (cytosol)
   Genes: Carnobacterium_maltaromaticum_A41_bc85__testmultiplegenomes.RAST.CDS.86 or Carnobacterium_maltaromaticum_A41_bc85__testmultiplegenomes.RAST.CDS.85 or Carnobacterium_maltaromaticum_A41_bc85__testmultiplegenomes.RAST.CDS.1279 or Carnobacterium_maltaromaticum_A41_bc85__testmultiplegenomes.RAST.CDS.1280

7. Cysteine Transaminase, EC 2.6.1.1, 2.6.1.3
   2-Oxoglutarate + L-cysteine ⇌ L-glutamate + 3-mercaptopyruvate  (cytosol)
   Genes: Carnobacterium_maltaromaticum_A41_bc85__testmultiplegenomes.RAST.CDS.1851 or Carnobacterium_maltaromaticum_A41_bc85__testmultiplegenomes.RAST.CDS.371 or Carnobacterium_maltaromaticum_A41_bc85__testmultiplegenomes.RAST.CDS.2342

8. O-succinylhomoserine lyase (L-cysteine), EC 2.5.1.48
   L-cysteine + O-Succinyl-L-homoserine → L-cystathionine + H+ + Succinate  (cytosol)
   Genes: Carnobacterium_maltaromaticum_A41_bc85__testmultiplegenomes.RAST.CDS.619

9. cystathionine b-lyase, EC 4.4.1.8
   L-cystathionine + H2O → L-homocysteine + Ammonium + Pyruvate  (cytosol)
   Genes: Carnobacterium_maltaromaticum_A41_bc85__testmultiplegenomes.RAST.CDS.1237

10. 5 methyltetrahydropteroyltriglutamate homocysteine S methyltransferase
   5 Methyltetrahydropteroyltri L glutamate + L-homocysteine → L-methionine + Tetrahydropteroyltri L glutamate  (cytosol)
   Genes: Carnobacterium_maltaromaticum_A41_bc85__testmultiplegenomes.RAST.CDS.1285

11. Methionine Adenosyltransferase, EC 2.5.1.6
   ATP + H2O + L-methionine → S-Adenosyl-L-methionine + phosphate + Diphosphate  (cytosol)
   Genes: Carnobacterium_maltaromaticum_A41_bc85__testmultiplegenomes.RAST.CDS.1244

12. Methyltransferase
   5 Methyltetrahydropteroyltri L glutamate + S-Adenosyl-L-homocysteine + H+ ⇌ S-Adenosyl-L-methionine + Tetrahydropteroyltri L glutamate  (cytosol)
   Genes: Carnobacterium_maltaromaticum_A41_bc85__testmultiplegenomes.RAST.CDS.1285

13. S-Adenosyl-L-methionine DNA cytosine-5--methyltransferase
   S-Adenosyl-L-methionine + DNA cytosine → S-Adenosyl-L-homocysteine + DNA 5-methylcytosine + H+  (cytosol)
   Genes: Carnobacterium_maltaromaticum_A41_bc85__testmultiplegenomes.RAST.CDS.84 or Carnobacterium_maltaromaticum_A41_bc85__testmultiplegenomes.RAST.CDS.83

14. S-adenosylhomocysteine nucleosidase reversible, EC 3.2.2.9
   S-Adenosyl-L-homocysteine + H2O ⇌ Adenine + S-Ribosyl-L-homocysteine  (cytosol)
   Genes: Carnobacterium_maltaromaticum_A41_bc85__testmultiplegenomes.RAST.CDS.1447

15. S-ribosylhomocysteine cleavage enzyme, EC 4.4.1.21
   S-Ribosyl-L-homocysteine → 4,5-dihydroxy-2,3-pentanedione + L-homocysteine  (cytosol)
   Genes: Carnobacterium_maltaromaticum_A41_bc85__testmultiplegenomes.RAST.CDS.82

16. L-methionine-S-oxide reductase, reversible
   L-Methionine Sulfoxide + Reduced thioredoxin ⇌ H2O + L-methionine + Oxidized thioredoxin  (cytosol)
   Genes: (Carnobacterium_maltaromaticum_A41_bc85__testmultiplegenomes.RAST.CDS.1891 or Carnobacterium_maltaromaticum_A41_bc85__testmultiplegenomes.RAST.CDS.129 or Carnobacterium_maltaromaticum_A41_bc85__testmultiplegenomes.RAST.CDS.263) or Carnobacterium_maltaromaticum_A41_bc85__testmultiplegenomes.RAST.CDS.1505

17. cysteine synthase, EC 2.5.1.47, 2.5.1.65
   O-Acetyl-L-serine + Hydrogen sulfide → Acetate + L-cysteine + H+  (cytosol)
   Genes: Carnobacterium_maltaromaticum_A41_bc85__testmultiplegenomes.RAST.CDS.589 or Carnobacterium_maltaromaticum_A41_bc85__testmultiplegenomes.RAST.CDS.588 or Carnobacterium_maltaromaticum_A41_bc85__testmultiplegenomes.RAST.CDS.590

18. O-succinylhomoserine lyase (H2S), irreversible, EC 2.5.1.-, 2.5.1.48
   Hydrogen sulfide + O-Succinyl-L-homoserine → H+ + L-homocysteine + Succinate  (cytosol)
   Genes: Carnobacterium_maltaromaticum_A41_bc85__testmultiplegenomes.RAST.CDS.619

19. homoserine O-succinyltransferase, EC 2.3.1.46
   L-homoserine + Succinyl-CoA → CoA + O-Succinyl-L-homoserine  (cytosol)
   Genes: Carnobacterium_maltaromaticum_A41_bc85__testmultiplegenomes.RAST.CDS.617

20. L-methionine-R-sulfoxide reductase, EC 1.8.4.14
   L-methionine-R-sulfoxide + Reduced thioredoxin → H2O + L-methionine + Oxidized thioredoxin  (cytosol)
   Genes: Carnobacterium_maltaromaticum_A41_bc85__testmultiplegenomes.RAST.CDS.1505

21. RE3009C
   Phosphoadenosine phosphosulfate + Reduced thioredoxin → 2 H+ + adenosine 3,5-bismonophosphate(4-) + Sulfite + Oxidized thioredoxin  (cytosol)
   Genes: Carnobacterium_maltaromaticum_A41_bc85__testmultiplegenomes.RAST.CDS.2589 or Carnobacterium_maltaromaticum_A41_bc85__testmultiplegenomes.RAST.CDS.2762

22. Serine acetyltransferase (EC 2.3.1.30)
   Acetyl-CoA + L-serine → O-Acetyl-L-serine + CoA  (cytosol)
   Genes: Carnobacterium_maltaromaticum_A41_bc85__testmultiplegenomes.RAST.CDS.4070

23. L-Serine Ammonia-Lyase Ec:4.3.1.17
   L-serine → Ammonium + Pyruvate  (cytosol)
   Genes: (Carnobacterium_maltaromaticum_A41_bc85__testmultiplegenomes.RAST.CDS.1747 and (Carnobacterium_maltaromaticum_A41_bc85__testmultiplegenomes.RAST.CDS.1750 or Carnobacterium_maltaromaticum_A41_bc85__testmultiplegenomes.RAST.CDS.1748 or Carnobacterium_maltaromaticum_A41_bc85__testmultiplegenomes.RAST.CDS.1749)) or (Carnobacterium_maltaromaticum_A41_bc85__testmultiplegenomes.RAST.CDS.4230 or Carnobacterium_maltaromaticum_A41_bc85__testmultiplegenomes.RAST.CDS.4229)

Genes: Carnobacterium_maltaromaticum_A41_bc85__testmultiplegenomes.RAST.CDS.1285, Carnobacterium_maltaromaticum_A41_bc85__testmultiplegenomes.RAST.CDS.1447, Carnobacterium_maltaromaticum_A41_bc85__testmultiplegenomes.RAST.CDS.619, Carnobacterium_maltaromaticum_A41_bc85__testmultiplegenomes.RAST.CDS.84, Carnobacterium_maltaromaticum_A41_bc85__testmultiplegenomes.RAST.CDS.83, Carnobacterium_maltaromaticum_A41_bc85__testmultiplegenomes.RAST.CDS.86, Carnobacterium_maltaromaticum_A41_bc85__testmultiplegenomes.RAST.CDS.1280, Carnobacterium_maltaromaticum_A41_bc85__testmultiplegenomes.RAST.CDS.1279, Carnobacterium_maltaromaticum_A41_bc85__testmultiplegenomes.RAST.CDS.85, Carnobacterium_maltaromaticum_A41_bc85__testmultiplegenomes.RAST.CDS.589, Carnobacterium_maltaromaticum_A41_bc85__testmultiplegenomes.RAST.CDS.588, Carnobacterium_maltaromaticum_A41_bc85__testmultiplegenomes.RAST.CDS.590, Carnobacterium_maltaromaticum_A41_bc85__testmultiplegenomes.RAST.CDS.1851, Carnobacterium_maltaromaticum_A41_bc85__testmultiplegenomes.RAST.CDS.371, Carnobacterium_maltaromaticum_A41_bc85__testmultiplegenomes.RAST.CDS.2342, Carnobacterium_maltaromaticum_A41_bc85__testmultiplegenomes.RAST.CDS.1237, Carnobacterium_maltaromaticum_A41_bc85__testmultiplegenomes.RAST.CDS.87, Carnobacterium_maltaromaticum_A41_bc85__testmultiplegenomes.RAST.CDS.617, Carnobacterium_maltaromaticum_A41_bc85__testmultiplegenomes.RAST.CDS.1244, Carnobacterium_maltaromaticum_A41_bc85__testmultiplegenomes.RAST.CDS.1891, Carnobacterium_maltaromaticum_A41_bc85__testmultiplegenomes.RAST.CDS.129, Carnobacterium_maltaromaticum_A41_bc85__testmultiplegenomes.RAST.CDS.263, Carnobacterium_maltaromaticum_A41_bc85__testmultiplegenomes.RAST.CDS.1505, Carnobacterium_maltaromaticum_A41_bc85__testmultiplegenomes.RAST.CDS.2589, Carnobacterium_maltaromaticum_A41_bc85__testmultiplegenomes.RAST.CDS.2762, Carnobacterium_maltaromaticum_A41_bc85__testmultiplegenomes.RAST.CDS.82, Carnobacterium_maltaromaticum_A41_bc85__testmultiplegenomes.RAST.CDS.4070, Carnobacterium_maltaromaticum_A41_bc85__testmultiplegenomes.RAST.CDS.1747, Carnobacterium_maltaromaticum_A41_bc85__testmultiplegenomes.RAST.CDS.1750, Carnobacterium_maltaromaticum_A41_bc85__testmultiplegenomes.RAST.CDS.1748, Carnobacterium_maltaromaticum_A41_bc85__testmultiplegenomes.RAST.CDS.1749, Carnobacterium_maltaromaticum_A41_bc85__testmultiplegenomes.RAST.CDS.4230, Carnobacterium_maltaromaticum_A41_bc85__testmultiplegenomes.RAST.CDS.4229